modelPP_Glucoseoxidase (edkerk/pcSecYeastSpecies), a genome-scale metabolic model of Komagataella phaffii GS115: subsystems with one or two reactions
The model file names no subsystems; reactions are grouped by the subsystem or pathway that their identifiers have in BiGG, VMH, KEGG or MetaCyc, so a group may be only a fragment of its pathway.

N-Glycan biosynthesis
- G10694 [endoplasmic reticulum] <-> G10694 [Golgi]. m7masnB transport from endoplasmic reticulum to Golgi apparatus, no gene assigned.

Propanoate metabolism
- NAD+ + 2-Hydroxybutyrate <-> H+ + NADH + 2-Oxobutanoate in the cytoplasm. 2-Hydroxybutyrate:NAD+ oxidoreductase (EC 1.1.1.27), no gene assigned.
- ATP + CoA + Acetoacetate <-> Diphosphate + AMP + Acetoacetyl-CoA in the mitochondrion. Acetoacetyl-CoA:acetate CoA-transferase (EC 6.2.1.16), no gene assigned.

Other Amino Acid Metabolism
- H2O + 4-Acetamidobutanoate -> Acetate + 4-Aminobutanoate in the cytoplasm. 4-acetamidobutyrate deacetylase (EC 3.5.1.63), no gene assigned.

Methylglyoxal Metabolism
- H2O + Oxygen + Aminoacetone -> Ammonium + H2O2 + Methylglyoxal in the cytoplasm. Aminoacetone:oxygen oxidoreductase(deaminating)(flavin-containing) (EC 1.4.3.21, 1.4.3.4, 1.4.3.6), no gene assigned.
- Dihydroxyacetone phosphate -> Phosphate + Methylglyoxal in the cytoplasm. methylglyoxal synthase (EC 4.2.3.3), no gene assigned.

Threonine and Lysine Metabolism
- H+ + L-2-Amino-3-oxobutanoate -> CO2 + Aminoacetone in the cytoplasm. L-2-amino-3-oxobutanoate decarboxylation (spontaneous) (EC 1.1.1.381), no gene assigned.
- H+ + Oxaloglutarate <-> CO2 + 2-Oxoadipate in the mitochondrion. non-enzymatic reaction (EC 1.1.1.286, 1.1.1.87), no gene assigned.

Arabinose Metabolism
- NADP + D-Arabinose -> H+ + NADPH + D-Arabinono-1,4-lactone in the cytoplasm. D-arabinose 1-dehydrogenase (NADP) (EC 1.1.1.117), no gene assigned.

Fatty acid biosynthesis
- H+ + Oxygen + NADPH + Tetradecanoyl-CoA -> 2 H2O + NADP + Tetradecenoyl-CoA in the cytoplasm. Myristicoyl-CoA desaturase (n-C14:0CoA -> n-C14:1CoA) (EC 1.14.19.1), no gene assigned.

Galactose metabolism
- H2O + D-Gal-alpha-1->6D-Glucose -> D-Glucose + D-Galactose in the cytoplasm. alpha-D-glucoside glucohydrase (EC 3.2.1.20, 3.2.1.22), no gene assigned.
- H2O + Galactosylglycerol <-> Glycerol + D-Galactose in the cytoplasm. Galactosylglycerol galactohydrolase (EC 3.2.1.22), no gene assigned.

Pantothenate and CoA biosynthesis
- H+ + ATP + Pantetheine 4'-phosphate -> Diphosphate + Dephospho-CoA in the mitochondrion. panthetheine-phosphate adenylyltransferase (EC 2.7.7.3), no gene assigned.
- ATP + Dephospho-CoA -> H+ + ADP + CoA in the mitochondrion. dephospho-CoA kinase, mitochondrial (EC 2.7.1.24), no gene assigned.

Riboflavin metabolism
- H+ + ATP + FMN -> Diphosphate + FAD in the mitochondrion. FMN adenylyltransferase (EC 2.7.7.2), no gene assigned.
- H2O + FAD -> 2 H+ + AMP + FMN in the cytoplasm. FAD diphosphatase (EC 3.6.1.18, 3.6.1.9), no gene assigned.

Glycine and Serine Metabolism
- CoA + L-2-Amino-3-oxobutanoate -> Acetyl-CoA + Glycine in the cytoplasm. glycine C-acetyltransferase (EC 2.3.1.29, 2.3.1.37), no gene assigned.

NAD Biosynthesis
- H2O + NAD+ -> H+ + Nicotinamide + ADP-ribose in the mitochondrion. NAD nucleosidase, mitochondrial (EC 3.2.2.5, 3.2.2.6, 3.5.1.-), no gene assigned.
- H2O + NADP -> Phosphate + NAD+ in the mitochondrion. NADP phosphatase (EC 3.1.3.-, 3.1.3.1, 3.1.3.2), no gene assigned.

Glycine, serine and threonine metabolism
- NAD+ + CoA + 2-Oxobutanoate -> CO2 + NADH + Propanoyl-CoA in the mitochondrion. 2-Oxobutanoate dehydrogenase, cytosolic, no gene assigned.

Glyoxylate Biosynthesis
- H2O + H+ + L-1-Pyrroline-3-hydroxy-5-carboxylate <-> L-4-Hydroxyglutamate semialdehyde in the mitochondrion. L-1-Pyrroline-3-hydroxy-5-carboxylate spontaneous conversion to L-4-Hydroxyglutamate semialdehyde, no gene assigned.

NAD Metabolism
- Phosphate + N-Ribosylnicotinamide <-> H+ + Nicotinamide + alpha-D-Ribose 1-phosphate in the cytoplasm. purine-nucleoside phosphorylase (EC 2.4.2, 2.4.2.1), no gene assigned.

D-Alanine metabolism
- H+ [cytoplasm] + Pyruvate [cytoplasm] <-> H+ [peroxisome] + Pyruvate [peroxisome]. pyruvate peroxisomal transport via proton symport, no gene assigned.
- D-Alanine [cytoplasm] <-> D-Alanine [peroxisome]. D-Alanine transport to perixosome, no gene assigned.

Methionine Metabolism
- L-Cysteine + O-Succinyl-L-homoserine -> H+ + Succinate + L-Cystathionine in the cytoplasm. O-succinylhomoserine lyase (L-cysteine) (EC 2.5.1.48), no gene assigned.
- H2O + O-Succinyl-L-homoserine <-> H+ + Ammonium + Succinate + 2-Oxobutanoate in the cytoplasm. O-succinylhomoserine lyase (elimination), reversible (EC 2.5.1.48, 4.2.99.9, 4.3.1), no gene assigned.

Pentose and glucuronate interconversions
- NAD+ + Xylitol -> H+ + NADH + D-Xylulose in the cytoplasm. xylitol dehydrogenase (D-xyulose-forming) (EC 1.1.1.14, 1.1.1.9), no gene assigned.

Vitamin B6 metabolism
- NAD+ + Pyruvate + Glyceraldehyde 3-phosphate + O-Phospho-4-hydroxy-L-threonine -> 2 H2O + Phosphate + 2 CO2 + NADH + Pyridoxine 5'-phosphate in the cytoplasm. pyridoxine 5'-phosphate synthase, no gene assigned.

Butanoate metabolism
- H2O + CO2 <-> H+ + Bicarbonate in the cytoplasm. HCO3 equilibration reaction (EC 4.2.1.1), no gene assigned.

Urea cycle/amino group metabolism
- H2O + CO2 <-> H+ + Bicarbonate in the mitochondrion. HCO3 equilibration reaction (EC 4.2.1.1), no gene assigned.

--
- H2O + CO2 <-> H+ + Bicarbonate in the nucleus. HCO3 equilibrium reaction, nuclear (EC 4.2.1.1), no gene assigned.

Cell Envelope Biosynthesis
- D-Glucosamine 1-phosphate <-> D-Glucosamine 6-phosphate in the cytoplasm. phosphoglucosamine mutase (EC 5.4.2.10), no gene assigned.

Terpenoid backbone biosynthesis
- Isopentenyl diphosphate + Geranylgeranyl diphosphate -> Diphosphate + All trans Pentaprenyl diphosphate in the cytoplasm. geranylgeranyltranstransferase (EC 2.5.1.81), no gene assigned.

Transport of unknown mechanism
- 4-Aminobenzoate [cytoplasm] <-> 4-Aminobenzoate [extracellular]. 4-Aminobenzoate mitochondrial transport via diffusion, no gene assigned.

Cysteine Metabolism
- H2O + 3-Sulfinylpyruvate -> H+ + Pyruvate + Sulfite in the cytoplasm. 3-sulfinopyruvate hydrolase (spotaneous reaction) (EC 3.13.1), no gene assigned.
- L-Serine + Acetyl-CoA -> CoA + O-Acetyl-L-serine in the cytoplasm. serine O-acetyltransferase (EC 2.3.1.30), no gene assigned.

Cholesterol metabolism
- CoA + Acetoacetyl-CoA -> 2 Acetyl-CoA in the peroxisome. acetyl-CoA C-acetyltransferase, mitochondrial (EC 2.3.1.9), no gene assigned.
- Hydroxymethylglutaryl-CoA -> Acetyl-CoA + Acetoacetate in the mitochondrion. hydroxymethylglutaryl-CoA lyase (EC 4.1.3.4), no gene assigned.

TCA cycle
- Citrate <-> Isocitrate in the peroxisome. aconitase (EC 4.2.1.3), no gene assigned.

Vitamins & Cofactor Biosynthesis
- H2O + acyl carrier protein -> H+ + Apo-[acyl-carrier-protein] + Pantetheine 4'-phosphate in the cytoplasm. [acyl-carrier-protein] phosphodiesterase (EC 3.1.4.14), no gene assigned.

Glyoxylate and dicarboxylate metabolism
- 4-Hydroxy-2-oxoglutarate -> Pyruvate + Glyoxylate in the cytoplasm. 2-dehydro-3-deoxy-phosphogluconate aldolase (EC 4.1.3.16, 4.1.3.42), no gene assigned.

Membrane Lipid Metabolism
- H2O + Crotonoyl-CoA -> (S)-3-Hydroxybutanoyl-CoA in the cytoplasm. 3-hydroxyacyl-CoA dehydratase (3-hydroxybutanoyl-CoA) (EC 4.2.1.150, 4.2.1.17, 4.2.1.55), no gene assigned.
- NAD+ + (S)-3-Hydroxybutanoyl-CoA -> H+ + NADH + Acetoacetyl-CoA in the cytoplasm. 3-hydroxyacyl-CoA dehydrogenase (acetoacetyl-CoA) (EC 1.1.1.35), no gene assigned.

Valine, leucine and isoleucine degradation
- H2O + 2-Methylbut-2-enoyl-CoA -> (2S,3S)-3-Hydroxy-2-methylbutanoyl-CoA in the mitochondrion. 2-Methylprop-2-enoyl-CoA (2-Methylbut-2-enoyl-CoA) (EC 4.2.1.17), no gene assigned.

Glycosylphosphatidylinositol (GPI)-anchor biosynthesis
- G00146 + phosphatidylethanolamine, yeast-specific -> 1,2-Diacylglycerol, yeast-specific + G00147 in the endoplasmic reticulum. H2 phosphoethanolaminyl transferase, endoplasmic reticulum, no gene assigned.

Inositol Metabolism
- NAD+ + CoA + 3-Oxopropanoate -> CO2 + NADH + Acetyl-CoA in the cytoplasm. methylmalonate-semialdehyde dehydrogenase (malonic semialdehyde) (EC 1.2.1, 1.2.1.18, 1.2.1.27), no gene assigned.

beta-Alanine metabolism
- H2O + Oxygen + Spermidine -> H2O2 + 4-Aminobutanal + 1,3-Diaminopropane in the cytoplasm. Spermidine:(acceptor) oxidoreductase, no gene assigned.

Transport, Glycosomal
- Succinate [peroxisome] <-> Succinate [cytoplasm]. succinate transporter, peroxisome, no gene assigned.

Starch and sucrose metabolism
- H2O + UDP-glucose -> 2 H+ + UMP + alpha-D-Glucose 1-phosphate in the cytoplasm. UDPglucose pyrophosphohydrolase (EC 3.6.1.45, 3.6.1.8, 3.6.1.9), no gene assigned.

Fatty acid oxidation, peroxisome
- 2 Oxygen + 5 H2O + 5 CoA + 5 NAD+ + (9Z,12Z,15Z)-Octadecatrienoyl-CoA -> 2 H2O2 + 5 Acetyl-CoA + 5 H+ + 5 NADH + Octanoyl-CoA in the peroxisome. linolenoyl-CoA beta-oxidation, no gene assigned.

Pentose phosphate pathway
- H2O + D-Glucono-1,5-lactone <-> H+ + D-gluconate in the cytoplasm. spontaneous conversion, no gene assigned.
- H+ + ADP + D-Ribulose 5-phosphate <-> ATP + D-ribulose in the cytoplasm. D-ribulokinase, no gene assigned.

NO3 transport
- Nitrate [extracellular] -> Nitrate [cytoplasm]. Nitrate permease, no gene assigned.

Glutamate metabolism
- H2O + L-Glutamine -> Ammonium + L-Glutamate in the cytoplasm. glutaminase (EC 1.4.1.13, 1.4.7.1, 3.5.1.2), no gene assigned.

Tyrosine metabolism
- Oxygen + Homogentisate -> H+ + 4-Maleylacetoacetate in the cytoplasm. Homogentisate:oxygen 1,2-oxidoreductase (decyclizing) (EC 1.13.11.5), no gene assigned.
- 4-Maleylacetoacetate -> 4-Fumarylacetoacetate in the cytoplasm. maleylacetoacetate isomerase (EC 5.2.1.2), no gene assigned.

Heme Biosynthesis
- 5-Aminolevulinate [cytoplasm] <-> 5-Aminolevulinate [mitochondrion]. 5-Aminolevulinate mitochondrial transport, no gene assigned.
- Protoporphyrinogen IX [cytoplasm] <-> Protoporphyrinogen IX [mitochondrion]. protoporphyrinogen IX mitochondrial transport, no gene assigned.

Biomass and maintenance functions
- H2O + ATP -> H+ + Phosphate + ADP in the cytoplasm. ATP maintenance requirement (EC 3.6.1.15, 3.6.1.3, 3.6.1.5), no gene assigned.

Purine and Pyrimidine Biosynthesis
- H2O + NAD+ + IMP -> H+ + NADH + Xanthosine 5'-phosphate in the cytoplasm. IMP dehydrogenase (EC 1.1.1.205), no gene assigned.

Quinone Biosynthesis
- 3-Hexaprenyl-4-hydroxy-5-methoxybenzoate -> CO2 + 2-Hexaprenyl-6-methoxyphenol in the mitochondrion. 3-Hexaprenyl-4-hydroxy-5-methoxybenzoate decarboxylase, mitochondrial (EC 4.1.1), no gene assigned.
- Oxygen + 2-Hexaprenyl-6-methoxyphenol -> H2O + 2-Hexaprenyl-6-methoxy-1,4-benzoquinone in the mitochondrion. 2-Hexaprenyl-6-methoxyphenol monooxygenase, mitochondrial, no gene assigned.

Fructose and mannose metabolism
- L-rhamnose [extracellular] <-> L-rhamnose [cytoplasm]. L-rhamnose transport, no gene assigned.